Valine, leucine and isoleucine biosynthesis in Sulfolobus acidocaldarius Ron12/I
Subsystem of Path2Models BMID000000142769, a genome-scale metabolic model of Sulfolobus acidocaldarius Ron12/I. It holds 17 reactions and 12 genes.
The model assigns no subsystems; reactions are grouped by the KEGG pathway of their KEGG reaction, so a group may be only a fragment of its pathway. Arrows are two-way because the pipeline did not curate directions.

1. L-threonine ammonia-lyase (2-oxobutanoate-forming), EC 4.3.1.19
   NH4(+) + 2-oxobutanoate <=> L-threonine zwitterion  (intracellular)
   Genes: ilvA

2. R03898, EC 4.2.1.35
   H2O + citraconate(2-) <=> D-erythro-3-methylmalate(2-)  (intracellular)
   Genes: SACRON12I_RS01230 or SACRON12I_RS01235

3. (2R,3S)-3-methylmalate:NAD+ oxidoreductase, EC 1.1.1.85, 1.1.1.n5
   NADH(2-) + CO(2) + 2-oxobutanoate <=> D-erythro-3-methylmalate(2-) + NAD(+)  (intracellular)
   Genes: SACRON12I_RS02850

4. 3-Isopropylmalate:NAD+ oxidoreductase, EC 1.1.1.85
   H(+) + NADH(2-) + (2S)-2-isopropyl-3-oxosuccinate(2-) <=> NAD(+) + (2R,3S)-3-isopropylmalate(2-)  (intracellular)
   Genes: SACRON12I_RS02850

5. 3-Isopropylmalate hydro-lyase, EC 4.2.1.33
   (2R,3S)-3-isopropylmalate(2-) <=> 2-isopropylmaleate(2-) + H2O  (intracellular)
   Genes: SACRON12I_RS01230 or SACRON12I_RS01235

6. 2-Isopropylmalate hydro-lyase, EC 4.2.1.33
   (2S)-2-isopropylmalate(2-) <=> 2-isopropylmaleate(2-) + H2O  (intracellular)
   Genes: SACRON12I_RS01230 or SACRON12I_RS01235

7. 2-Acetolactate methylmutase, EC 1.1.1.86, 5.4.99.3
   3-hydroxy-3-methyl-2-oxobutanoate <=> 2-acetyllactate  (intracellular)
   Genes: ilvC

8. pyruvate:pyruvate acetaldehydetransferase (decarboxylating), EC 2.2.1.6, 4.1.3.18
   H(+) + 2 pyruvate <=> CO(2) + 2-acetyllactate  (intracellular)
   Genes: SACRON12I_RS05420 or SACRON12I_RS07440 or SACRON12I_RS11035

9. pyruvate:2-oxobutanoate acetaldehydetransferase (decarboxylating), EC 2.2.1.6, 4.1.3.18
   H(+) + 2-oxobutanoate + pyruvate <=> (S)-2-hydroxy-2-ethyl-3-oxobutanoate + CO(2)  (intracellular)
   Genes: SACRON12I_RS05420 or SACRON12I_RS07440 or SACRON12I_RS11035

10. (S)-2-Aceto-2-hydroxybutanoate:NADP+ oxidoreductase (isomerizing), EC 1.1.1.86, 5.4.99.3
   (S)-2-hydroxy-2-ethyl-3-oxobutanoate <=> (R)-3-hydroxy-3-methyl-2-oxopentanoate  (intracellular)
   Genes: ilvC

11. (R)-2,3-Dihydroxy-3-methylpentanoate:NADP+ oxidoreductase (isomerizing), EC 1.1.1.86
   H(+) + (R)-3-hydroxy-3-methyl-2-oxopentanoate + NADPH <=> (2R,3R)-2,3-dihydroxy-3-methylpentanoate + NADP(+)  (intracellular)
   Genes: ilvC

12. (R)-2,3-Dihydroxy-3-methylpentanoate hydro-lyase, EC 4.2.1.9
   H2O + (S)-3-methyl-2-oxovalerate <=> (2R,3R)-2,3-dihydroxy-3-methylpentanoate  (intracellular)
   Genes: ilvD

13. (R)-2,3-Dihydroxy-3-methylbutanoate:NADP+ oxidoreductase (isomerizing), EC 1.1.1.86
   H(+) + 3-hydroxy-3-methyl-2-oxobutanoate + NADPH <=> NADP(+) + 2,3-dihydroxy-3-methylbutanoate  (intracellular)
   Genes: ilvC

14. 2,3-Dihydroxy-3-methylbutanoate hydro-lyase, EC 4.2.1.9
   2,3-dihydroxy-3-methylbutanoate <=> H2O + 3-methyl-2-oxobutanoate  (intracellular)
   Genes: ilvD

15. acetyl-CoA:3-methyl-2-oxobutanoate C-acetyltransferase (thioester-hydrolysing, carboxymethyl-forming), EC 2.3.3.13, 4.1.3.12
   H2O + acetyl-CoA(4-) + 3-methyl-2-oxobutanoate <=> H(+) + CoA + (2S)-2-isopropylmalate(2-)  (intracellular)
   Genes: SACRON12I_RS04490 or lysS or cimA

16. R01652, EC 1.1.1.85
   H(+) + (2S)-2-isopropyl-3-oxosuccinate(2-) <=> CO(2) + 4-methyl-2-oxopentanoate  (intracellular)
   Genes: SACRON12I_RS02850

17. (R)-2-Methylmalate hydro-lyase, EC 4.2.1.35
   H2O + citraconate(2-) <=> D-citramalate(2-)  (intracellular)
   Genes: SACRON12I_RS01230 or SACRON12I_RS01235